Nitrogen metabolism in an organism or community that the file does not name
Subsystem of bin_101 (msysbio/microbetag), a genome-scale metabolic model of an organism or community that the file does not name. It holds 8 reactions and 7 genes.
The model file names no subsystems; reactions are grouped by the subsystem or pathway that their identifiers have in BiGG, VMH, KEGG or MetaCyc, so a group may be only a fragment of its pathway.

reaction | equation | compartment | EC | gene rule | PMID
Agmatine deaminase | Agmatine + H2O => N-Carbamoylputrescine + Ammonium | cytosol | 3.5.3.12 | - | -
N-carbamoylputrescine amidohydrolase | N-Carbamoylputrescine + 2 H2O + H+ => Bicarbonate + Ammonium + Putrescine | cytosol | - | c_000000048118_10 or c_000000224367_5 | -
Urea carboxylase | ATP + Bicarbonate + Urea <=> ADP + Allophanate + H+ + Phosphate | cytosol | 6.3.4.6 | c_000000027420_5 | -
Allophanate hydrolase | Allophanate + H2O + 3 H+ => 2 CO2 + 2 Ammonium | cytosol | 3.5.1.54 | c_000000027420_4 and c_000000027420_5 | -
Allantoinase | Allantoin + H2O => Allantoate + H+ | cytosol | 3.5.2.5 | c_000000007451_28 | -
Carbamate kinase | ATP + CO2 + Ammonium <=> ADP + Carbamoyl phosphate + 2 H+ | cytosol | 2.7.2.2 | c_000000007451_27 | -
NADH:flavorubredoxin oxidoreductase | H+ + NADH + 2 Nitric oxide => H2O + Nitrous oxide + NAD+ | cytosol | 1.7.1.14 | c_000000005852_42 | -
Ureidoglycolate hydrolase | H2O + 2 H+ + (-)-Ureidoglycolate => CO2 + Glyoxylate + 2 Ammonium | cytosol | 3.5.1.116, 3.5.3.19 | - | -

Genes: c_000000007451_28, c_000000027420_4, c_000000027420_5, c_000000007451_27, c_000000048118_10, c_000000224367_5, c_000000005852_42